L-lysine biosynthesis II in Streptococcus salivarius
Subsystem of Generated by homology with MetaCyc database (JunGeng/Microbiota-D3), a genome-scale metabolic model of Streptococcus salivarius. It holds 5 reactions and 5 genes.

1. 4-hydroxy-tetrahydrodipicolinate synthase, EC 4.3.3.7
   L-aspartate 4-semialdehyde + pyruvate -> (2S,4S)-4-hydroxy-2,3,4,5-tetrahydrodipicolinate + H+ + H2O  (system)
   Genes: WP_038676217.1
   Evidence: PMID 20503968

2. 4-hydroxy-tetrahydrodipicolinate reductase, EC 1.17.1.8
   (2S,4S)-4-hydroxy-2,3,4,5-tetrahydrodipicolinate + NADH-P-OR-NOP + H+ -> (S)-2,3,4,5-tetrahydrodipicolinate + NAD(P)+ + H2O  (system)
   Genes: WP_038675378.1
   Evidence: PMID 4378965

3. diaminopimelate decarboxylase, EC 4.1.1.20
   meso-diaminopimelate + H+ -> CO2 + L-lysine  (system)
   Genes: WP_002886527.1

4. aspartate kinase;aspartokinase, EC 2.7.2.4
   ATP + L-aspartate -> ADP + L-aspartyl-4-phosphate  (system)
   Genes: WP_038675348.1

5. aspartate semialdehyde dehydrogenase;aspartate-beta-semialdehyde dehydrogenase;aspartate-semialdehyde dehydrogenase, EC 1.2.1.11
   L-aspartate 4-semialdehyde + NADP+ + phosphate <-> L-aspartyl-4-phosphate + NADPH + H+  (system)
   Genes: WP_003093217.1